Path2Models BMID000000142070: Alanine, aspartate and glutamate metabolism
Organism: Halobacteroides halobius (strain ATCC 35273 / DSM 5150 / MD-1)
22 reactions and 25 genes.
The model assigns no subsystems; reactions are grouped by the KEGG pathway of their KEGG reaction, so a group may be only a fragment of its pathway. Arrows are two-way because the pipeline did not curate directions.

reaction | equation | compartment | EC | gene rule | PMID
MNXR55597_i: 5-phosphoribosylamine:diphosphate phospho-alpha-D-ribosyltransferase (glutamate-amidating) | H2O + L-glutamine zwitterion + 5-phosphoribosyl diphosphate <=> diphosphate(3-) + 5-phosphonato-D-ribosylaminium(1-) + L-glutamate | intracellular | 2.4.2.14 | Halha_2585 | -
MNXR33037_i: hydrogen-carbonate:L-glutamine amido-ligase (ADP-forming, carbamate-phosphorylating) | H2O + 2 ATP + L-glutamine zwitterion + bicarbonate <=> 2 H(+) + carbamoyl phosphate(2-) + 2 ADP + L-glutamate + phosphate | intracellular | 6.3.5.5 | Halha_0766 or Halha_0767 or Halha_0916 or Halha_0917 or Halha_2244 | -
MNXR856_i: carbamoyl-phosphate:L-aspartate carbamoyltransferase | H(+) + N-carbamoyl-L-aspartate(2-) + phosphate <=> carbamoyl phosphate(2-) + L-aspartate(1-) | intracellular | 2.1.3.2 | Halha_0913 | -
MNXR54990_i: IMP:L-aspartate ligase (GDP-forming) | H(+) + IMP(2-) + L-aspartate(1-) + GTP <=> 2 H(+) + GDP(2-) + N(6)-(1,2-dicarboxylatoethyl)-AMP(4-) + phosphate | intracellular | 6.3.4.4 | Halha_2595 | -
MNXR514_i: N6-(1,2-dicarboxyethyl)AMP AMP-lyase (fumarate-forming) | AMP + fumarate(2-) <=> N(6)-(1,2-dicarboxylatoethyl)-AMP(4-) | intracellular | 4.3.2.2 | Halha_2587 or Halha_2596 | -
MNXR33036_i: L-aspartate:L-glutamine amido-ligase (AMP-forming) | H2O + ATP + L-glutamine zwitterion + L-aspartate(1-) <=> H(+) + diphosphate(3-) + AMP + L-asparagine zwitterion + L-glutamate | intracellular | 6.3.5.4 | Halha_0810 or Halha_1371 or Halha_0550 or Halha_1063 or Halha_1492 or Halha_1493 | -
MNXR842_i: L-Asparagine amidohydrolase | NH4(+) + L-aspartate(1-) <=> L-asparagine zwitterion + H2O | intracellular | 3.5.1.1, 3.5.1.38, 3.5.5.4 | Halha_1371 or Halha_0810 | -
MNXR844_i: L-aspartate:ammonia ligase (AMP-forming) | H(+) + diphosphate(3-) + AMP + L-asparagine zwitterion <=> NH4(+) + ATP + L-aspartate(1-) | intracellular | 6.3.1.1, 6.3.5.4 | Halha_0810 or Halha_1371 | -
MNXR5617_i: L-aspartate 4-carboxy-lyase (L-alanine-forming) | H(+) + L-aspartate(1-) <=> CO(2) + L-alanine zwitterion | intracellular | 4.1.1.12 | Halha_1158 | -
MNXR32635_i: L-Alanine:2-oxoglutarate aminotransferase | pyruvate + L-glutamate <=> 2-oxoglutarate + L-alanine zwitterion | intracellular | 2.6.1.2 | Halha_0382 | -
MNXR32641_i: L-Aspartate:2-oxoglutarate aminotransferase | oxaloacetate + L-glutamate <=> 2-oxoglutarate + L-aspartate(1-) | intracellular | 2.6.1.1 | Halha_0382 | -
MNXR31609_i: L-Glutamate:NADP+ oxidoreductase (transaminating) | H(+) + 2-oxoglutarate + L-glutamine zwitterion + NADPH <=> NADP(+) + 2 L-glutamate | intracellular | 1.4.1.13 | Halha_0550 or Halha_1063 or Halha_1492 or Halha_1493 or Halha_0382 or Halha_0810 | -
MNXR31608_i: L-glutamate:NAD+ oxidoreductase (transaminating) | H(+) + NADH(2-) + 2-oxoglutarate + L-glutamine zwitterion <=> NAD(+) + 2 L-glutamate | intracellular | 1.4.1.14 | Halha_0550 or Halha_1063 or Halha_1492 or Halha_1493 or Halha_0382 or Halha_0810 | -
MNXR32767_i: L-Glutamate:ammonia ligase (ADP-forming) | H(+) + L-glutamine zwitterion + ADP + phosphate <=> NH4(+) + ATP + L-glutamate | intracellular | 6.3.1.2 | Halha_2496 | -
MNXR37162_i: L-glutamine:D-fructose-6-phosphate isomerase (deaminating) | L-glutamine zwitterion + beta-D-fructofuranose 6-phosphate(2-) <=> 2-ammonio-2-deoxy-D-glucopyranose 6-phosphate(1-) + L-glutamate | intracellular | 2.6.1.16 | Halha_0282 or Halha_0792 | -
MNXR32746_i: L-Glutamine amidohydrolase | H2O + L-glutamine zwitterion <=> NH4(+) + L-glutamate | intracellular | 1.4.1.13, 1.4.7.1, 3.5.1.2, 3.5.1.38, 4.3.3.6, 6.3.5.4, 6.3.5.5 | Halha_2496 | -
MNXR32818_i: L-glutamate:NAD+ oxidoreductase (deaminating) | H2O + NAD(+) + L-glutamate <=> H(+) + NADH(2-) + NH4(+) + 2-oxoglutarate | intracellular | 1.4.1.2, 1.4.1.3, 1.4.1.4 | Halha_0382 or Halha_0550 or Halha_1063 or Halha_1492 or Halha_1493 | -
MNXR33333_i: L-Glutamate:NADP+ oxidoreductase (deaminating) | H2O + NADP(+) + L-glutamate <=> H(+) + NH4(+) + 2-oxoglutarate + NADPH | intracellular | 1.4.1.13, 1.4.1.2, 1.4.1.3, 1.4.1.4 | Halha_0382 or Halha_0550 or Halha_1063 or Halha_1492 or Halha_1493 | -
MNXR863_i: L-Aspartic acid:oxygen oxidoreductase (deaminating) | H2O + dioxygen + L-aspartate(1-) <=> NH4(+) + hydrogen peroxide + oxaloacetate | intracellular | 1.4.3.15, 1.4.3.16, 1.4.3.2 | Halha_1151 | -
MNXR6370_i: Carbon-dioxide:ammonia ligase (ADP-forming,carbamate-phosphorylating) | 3 H(+) + carbamoyl phosphate(2-) + 2 ADP + phosphate <=> CO(2) + NH4(+) + H2O + 2 ATP | intracellular | 6.3.4.16 | Halha_1064 | -
MNXR783_i: L-Citrulline:L-aspartate ligase (AMP-forming) | H(+) + diphosphate(3-) + AMP + (N(omega)-L-arginino)succinate(1-) <=> L-citrulline zwitterion + ATP + L-aspartate(1-) | intracellular | 6.3.4.5 | Halha_1627 | -
MNXR782_i: 2-(Nomega-L-arginino)succinate arginine-lyase (fumarate-forming) | L-argininium(1+) + fumarate(2-) <=> (N(omega)-L-arginino)succinate(1-) | intracellular | 4.3.2.1 | Halha_1625 | -

Genes: Halha_2585, Halha_2587, Halha_2596, Halha_2595, Halha_0766, Halha_0767, Halha_0916, Halha_0917, Halha_2244, Halha_0913, Halha_0810, Halha_1371, Halha_0550, Halha_1063, Halha_1492, Halha_1493, Halha_1158, Halha_1151, Halha_0382, Halha_1627, Halha_1625, Halha_2496, Halha_0282, Halha_0792, Halha_1064